Pathway: 2-Oxocarboxylic acid metabolism - Salmonella enterica subsp. enterica serovar Newport SL254
KEGG pathway see01210
Organism: Salmonella enterica subsp. enterica serovar Newport SL254 (Prokaryotes > Bacteria > Enterobacteria > Salmonella)
Projected from a reference pathway through KEGG orthologs, so not all of it need apply to this organism.
Class: Pathway map

2-Oxocarboxylic acids, also called 2-oxo acids and alpha-keto acids, are the most elementary set of metabolites that includes pyruvate (2-oxopropanoate), 2-oxobutanoate, oxaloacetate (2-oxosuccinate) and 2-oxoglutarate. This diagram illustrates the architecture of chain extension and modification reaction modules for 2-oxocarboxylic acids. The chain extension module RM001 is a tricarboxylic pathway where acetyl-CoA derived carbon is used to extend the chain length by one. The chain modification modules RM002 (including RM032) and RM033, together with a reductive amination step (RC00006 or RC00036), generate basic and branched-chain amino acids, respectively. The modification module RM030 is used in the biosynthesis of glucosinolates, a class of plant secondary metabolites, for conversion to oxime followed by addition of thio-glucose moiety. Furthermore, the chain extension from 2-oxoadipate to 2-oxosuberate is followed by coenzyme B biosynthesis in methonogenic archaea.

## Valine/isoleucine biosynthesis, pyruvate => valine / 2-oxobutanoate => isoleucine (module M00019, complete in this genome)
1. Pyruvate => (S)-2-Acetolactate. (S)-2-Acetolactate + CO2 <=> 2 Pyruvate (R00226, EC 2.2.1.6). Catalysed by acetolactate synthase I/II/III large subunit: ilvB (SNSL254_A0128), ilvB (SNSL254_A4077), ilvG (SNSL254_A4183); acetolactate synthase I/III small subunit: ilvH (SNSL254_A0129), ilvN (SNSL254_A4076); acetolactate synthase II small subunit: ilvM (SNSL254_A4184).
2. (S)-2-Acetolactate <=> 3-Hydroxy-3-methyl-2-oxobutanoic acid (R05071, EC 1.1.1.86). Catalysed by ketol-acid reductoisomerase: SNSL254_A4191.
3. 3-Hydroxy-3-methyl-2-oxobutanoic acid => (R)-2,3-Dihydroxy-3-methylbutanoate. (R)-2,3-Dihydroxy-3-methylbutanoate + NADP+ <=> 3-Hydroxy-3-methyl-2-oxobutanoic acid + NADPH + H+ (R04440, EC 1.1.1.86). Catalysed by ketol-acid reductoisomerase: SNSL254_A4191.
Alternative to steps 2-3: (S)-2-Acetolactate => (R)-2,3-Dihydroxy-3-methylbutanoate. (R)-2,3-Dihydroxy-3-methylbutanoate + NADP+ <=> (S)-2-Acetolactate + NADPH + H+ (R04439, EC 1.1.1.86). Catalysed by ketol-acid reductoisomerase: SNSL254_A4191.
4. (R)-2,3-Dihydroxy-3-methylbutanoate => 3-Methyl-2-oxobutanoic acid. (R)-2,3-Dihydroxy-3-methylbutanoate <=> 3-Methyl-2-oxobutanoic acid + H2O (R04441, EC 4.2.1.9). Catalysed by dihydroxy-acid dehydratase: SNSL254_A3798, ilvD (SNSL254_A4186).
5. 3-Methyl-2-oxobutanoic acid <=> L-Valine. L-Valine + 2-Oxoglutarate <=> 3-Methyl-2-oxobutanoic acid + L-Glutamate (R01214, EC 2.6.1.42). Catalysed by branched-chain amino acid aminotransferase: ilvE (SNSL254_A4185).
6. New starting compound: 2-Oxobutanoate => (S)-2-Aceto-2-hydroxybutanoate. Pyruvate + 2-Oxobutanoate <=> (S)-2-Aceto-2-hydroxybutanoate + CO2 (R08648, EC 2.2.1.6). Catalysed by acetolactate synthase I/II/III large subunit: ilvB, ilvG; acetolactate synthase I/III small subunit: ilvH, ilvN; acetolactate synthase II small subunit: ilvM.
7. (S)-2-Aceto-2-hydroxybutanoate <=> (R)-3-Hydroxy-3-methyl-2-oxopentanoate (R05069, EC 1.1.1.86). Catalysed by ketol-acid reductoisomerase: SNSL254_A4191.
8. (R)-3-Hydroxy-3-methyl-2-oxopentanoate => (R)-2,3-Dihydroxy-3-methylpentanoate. (R)-2,3-Dihydroxy-3-methylpentanoate + NADP+ <=> (R)-3-Hydroxy-3-methyl-2-oxopentanoate + NADPH + H+ (R05068, EC 1.1.1.86). Catalysed by ketol-acid reductoisomerase: SNSL254_A4191.
9. (R)-2,3-Dihydroxy-3-methylpentanoate => (S)-3-Methyl-2-oxopentanoic acid. (R)-2,3-Dihydroxy-3-methylpentanoate <=> (S)-3-Methyl-2-oxopentanoic acid + H2O (R05070, EC 4.2.1.9). Catalysed by dihydroxy-acid dehydratase: SNSL254_A3798, ilvD.
10. (S)-3-Methyl-2-oxopentanoic acid <=> L-Isoleucine. L-Isoleucine + 2-Oxoglutarate <=> (S)-3-Methyl-2-oxopentanoic acid + L-Glutamate (R02199, EC 2.6.1.42). Catalysed by branched-chain amino acid aminotransferase: ilvE.

## Citrate cycle, first carbon oxidation, oxaloacetate => 2-oxoglutarate (module M00010, complete in this genome)
1. Oxaloacetate + Acetyl-CoA => Citrate. Citrate + CoA <=> Acetyl-CoA + H2O + Oxaloacetate (R00351, EC 2.3.3.1, 2.3.3.5). Catalysed by citrate synthase: gltA (SNSL254_A0790); 2-methylcitrate synthase: prpC (SNSL254_A0409).
2. Citrate => Isocitrate. Citrate <=> cis-Aconitate + H2O (R01325, EC 4.2.1.3). Catalysed by aconitate hydratase 2 / 2-methylisocitrate dehydratase: acnB (SNSL254_A0172); aconitate hydratase A / 2-methylisocitrate dehydratase: acnA (SNSL254_A1836). Then: Isocitrate <=> cis-Aconitate + H2O (R01900, EC 4.2.1.3). Catalysed by aconitate hydratase 2 / 2-methylisocitrate dehydratase: acnB; aconitate hydratase A / 2-methylisocitrate dehydratase: acnA. Alternatively: Citrate <=> Isocitrate (R01324, EC 4.2.1.3). Catalysed by aconitate hydratase 2 / 2-methylisocitrate dehydratase: acnB; aconitate hydratase A / 2-methylisocitrate dehydratase: acnA.
3. Isocitrate => 2-Oxoglutarate. Isocitrate + NADP+ <=> Oxalosuccinate + NADPH + H+ (R01899, EC 1.1.1.42). Catalysed by isocitrate dehydrogenase: icd (SNSL254_A1339). Then: Oxalosuccinate <=> 2-Oxoglutarate + CO2 (R00268, EC 1.1.1.42). Catalysed by isocitrate dehydrogenase: icd. Alternatively: Isocitrate + NADP+ <=> 2-Oxoglutarate + CO2 + NADPH + H+ (R00267, EC 1.1.1.42). Catalysed by isocitrate dehydrogenase: icd.

## Ornithine biosynthesis, glutamate => ornithine (module M00028, complete in this genome)
1. L-Glutamate => N-Acetyl-L-glutamate. Acetyl-CoA + L-Glutamate <=> CoA + N-Acetyl-L-glutamate (R00259, EC 2.3.1.1). Catalysed by amino-acid N-acetyltransferase: argA (SNSL254_A3218).
2. N-Acetyl-L-glutamate => N-Acetyl-L-glutamate 5-phosphate. ATP + N-Acetyl-L-glutamate <=> ADP + N-Acetyl-L-glutamate 5-phosphate (R02649, EC 2.7.2.8). Catalysed by acetylglutamate kinase: argB (SNSL254_A4453).
3. N-Acetyl-L-glutamate 5-phosphate => N-Acetyl-L-glutamate 5-semialdehyde. N-Acetyl-L-glutamate 5-semialdehyde + Orthophosphate + NADP+ <=> N-Acetyl-L-glutamate 5-phosphate + NADPH + H+ (R03443, EC 1.2.1.38). Catalysed by N-acetyl-gamma-glutamyl-phosphate reductase: argC (SNSL254_A4452).
4. N-Acetyl-L-glutamate 5-semialdehyde => N-Acetylornithine. N-Acetylornithine + 2-Oxoglutarate <=> N-Acetyl-L-glutamate 5-semialdehyde + L-Glutamate (R02283, EC 2.6.1.11). Catalysed by acetylornithine/N-succinyldiaminopimelate aminotransferase: SNSL254_A3739.
5. N-Acetylornithine => L-Ornithine. N-Acetylornithine + H2O <=> Acetate + L-Ornithine (R00669, EC 3.5.1.16). Catalysed by acetylornithine deacetylase: argE (SNSL254_A4451).

## Leucine biosynthesis, 2-oxoisovalerate => 2-oxoisocaproate (module M00432, complete in this genome)
1. 3-Methyl-2-oxobutanoic acid + Acetyl-CoA => alpha-Isopropylmalate. alpha-Isopropylmalate + CoA <=> Acetyl-CoA + 3-Methyl-2-oxobutanoic acid + H2O (R01213, EC 2.3.3.13). Catalysed by 2-isopropylmalate synthase: leuA (SNSL254_A0125).
2. alpha-Isopropylmalate => (2R,3S)-3-Isopropylmalate. alpha-Isopropylmalate <=> 2-Isopropylmaleate + H2O (R03968, EC 4.2.1.33). Catalysed by 3-isopropylmalate/(R)-2-methylmalate dehydratase large subunit: leuC (SNSL254_A0123), leuC (SNSL254_A0370); 3-isopropylmalate/(R)-2-methylmalate dehydratase small subunit: leuD (SNSL254_A0122), leuD (SNSL254_A0371). Then: (2R,3S)-3-Isopropylmalate <=> 2-Isopropylmaleate + H2O (R04001, EC 4.2.1.33). Catalysed by 3-isopropylmalate/(R)-2-methylmalate dehydratase large subunit: leuC; 3-isopropylmalate/(R)-2-methylmalate dehydratase small subunit: leuD.
3. (2R,3S)-3-Isopropylmalate => 4-Methyl-2-oxopentanoate. (2R,3S)-3-Isopropylmalate + NAD+ <=> (2S)-2-Isopropyl-3-oxosuccinate + NADH + H+ (R04426, EC 1.1.1.85). Catalysed by 3-isopropylmalate dehydrogenase: leuB (SNSL254_A0124). Then: 4-Methyl-2-oxopentanoate + CO2 <=> (2S)-2-Isopropyl-3-oxosuccinate (R01652). Non-enzymatic.

## Pyruvate oxidation, pyruvate => acetyl-CoA (module M00307, complete in this genome)
1. Pyruvate + Thiamin diphosphate => 2-(alpha-Hydroxyethyl)thiamine diphosphate. Pyruvate + Thiamin diphosphate <=> 2-(alpha-Hydroxyethyl)thiamine diphosphate + CO2 (R00014, EC 1.2.4.1, 2.2.1.6). Catalysed by pyruvate dehydrogenase E1 component: aceE (SNSL254_A0165); acetolactate synthase I/II/III large subunit: ilvB, ilvG; acetolactate synthase I/III small subunit: ilvH, ilvN; acetolactate synthase II small subunit: ilvM.
2. 2-(alpha-Hydroxyethyl)thiamine diphosphate + Enzyme N6-(lipoyl)lysine <=> [Dihydrolipoyllysine-residue acetyltransferase] S-acetyldihydrolipoyllysine + Thiamin diphosphate (R03270, EC 1.2.4.1). Catalysed by pyruvate dehydrogenase E1 component: aceE.
3. [Dihydrolipoyllysine-residue acetyltransferase] S-acetyldihydrolipoyllysine => Acetyl-CoA + Enzyme N6-(dihydrolipoyl)lysine. Acetyl-CoA + Enzyme N6-(dihydrolipoyl)lysine <=> CoA + [Dihydrolipoyllysine-residue acetyltransferase] S-acetyldihydrolipoyllysine (R02569, EC 2.3.1.12). Catalysed by pyruvate dehydrogenase E2 component (dihydrolipoyllysine-residue acetyltransferase): aceF (SNSL254_A0166).
Alternative to steps 1-3: Pyruvate => Acetyl-CoA. Pyruvate + CoA + NAD+ <=> Acetyl-CoA + CO2 + NADH + H+ (R00209, EC 1.2.1.104). Catalysed by pyruvate dehydrogenase E1 component: aceE; dihydrolipoyl dehydrogenase: lpdA (SNSL254_A0167); pyruvate dehydrogenase E2 component (dihydrolipoyllysine-residue acetyltransferase): aceF. Alternatively: 2 Reduced ferredoxin + Acetyl-CoA + CO2 + 2 H+ <=> 2 Oxidized ferredoxin + Pyruvate + CoA (R01196, EC 1.2.7.1). Catalysed by pyruvate-ferredoxin/flavodoxin oxidoreductase: nifJ (SNSL254_A1768). Alternatively: Pyruvate + CoA + Oxidized flavodoxin <=> Acetyl-CoA + CO2 + Reduced flavodoxin (R10866, EC 1.2.8.1). Catalysed by pyruvate-ferredoxin/flavodoxin oxidoreductase: nifJ.
4. Enzyme N6-(dihydrolipoyl)lysine => Enzyme N6-(lipoyl)lysine. Enzyme N6-(dihydrolipoyl)lysine + NAD+ <=> Enzyme N6-(lipoyl)lysine + NADH + H+ (R07618, EC 1.8.1.4). Catalysed by dihydrolipoyl dehydrogenase: lpdA.

## Isoleucine biosynthesis, pyruvate => 2-oxobutanoate (module M00535, partly present)
1. Pyruvate => (R)-2-Methylmalate. Reaction R07399. No gene is listed for this step.
2. (R)-2-Methylmalate => 2-Methylmaleate. (R)-2-Methylmalate <=> 2-Methylmaleate + H2O (R03896, EC 4.2.1.35). Catalysed by 3-isopropylmalate/(R)-2-methylmalate dehydratase large subunit: leuC; 3-isopropylmalate/(R)-2-methylmalate dehydratase small subunit: leuD.
3. 2-Methylmaleate => D-erythro-3-Methylmalate. 2-Methylmaleate + H2O <=> D-erythro-3-Methylmalate (R03898, EC 4.2.1.35). Catalysed by 3-isopropylmalate/(R)-2-methylmalate dehydratase large subunit: leuC; 3-isopropylmalate/(R)-2-methylmalate dehydratase small subunit: leuD.
4. D-erythro-3-Methylmalate => 2-Oxobutanoate. 2-Oxobutanoate + CO2 + NADH + H+ <=> D-erythro-3-Methylmalate + NAD+ (R00994, EC 1.1.1.85). Catalysed by 3-isopropylmalate dehydrogenase: leuB.

## Further reactions
L-Aspartate => 4-Phospho-L-aspartate. ATP + L-Aspartate <=> ADP + 4-Phospho-L-aspartate (R00480, EC 2.7.2.4). Catalysed by aspartate kinase: lysC (SNSL254_A4562).
4-Phospho-L-aspartate => L-Aspartate 4-semialdehyde. L-Aspartate 4-semialdehyde + Orthophosphate + NADP+ <=> 4-Phospho-L-aspartate + NADPH + H+ (R02291, EC 1.2.1.11). Catalysed by aspartate-semialdehyde dehydrogenase: asd (SNSL254_A3806).
2-Oxoglutarate <=> L-Glutamate. L-Alanine + 2-Oxoglutarate <=> Pyruvate + L-Glutamate (R00258, EC 2.6.1.2). Catalysed by alanine-synthesizing transaminase: SNSL254_A2516.
Links 2-Oxoglutarate + L-Phenylalanine and L-Glutamate + Phenylpyruvate. L-Phenylalanine + 2-Oxoglutarate <=> Phenylpyruvate + L-Glutamate (R00694, EC 2.6.1.1). Catalysed by aspartate aminotransferase: aspC (SNSL254_A1031).
Links 2-Oxoglutarate + L-Tyrosine and L-Glutamate + 3-(4-Hydroxyphenyl)pyruvate. L-Tyrosine + 2-Oxoglutarate <=> 3-(4-Hydroxyphenyl)pyruvate + L-Glutamate (R00734, EC 2.6.1.1). Catalysed by aspartate aminotransferase: aspC.
2-Oxoglutarate => Succinyl-CoA. 2-Oxoglutarate + CoA + NAD+ <=> Succinyl-CoA + CO2 + NADH + H+ (R08549, EC 1.2.1.105). Catalysed by 2-oxoglutarate dehydrogenase E1 component: sucA (SNSL254_A0795); dihydrolipoyl dehydrogenase: lpdA; 2-oxoglutarate dehydrogenase E2 component (dihydrolipoamide succinyltransferase): sucB (SNSL254_A0796).
2-Oxoadipate => Glutaryl-CoA. 2-Oxoadipate + CoA + NAD+ <=> Glutaryl-CoA + CO2 + NADH + H+ (R01933, EC 1.2.1.-). Catalysed by dihydrolipoyl dehydrogenase: lpdA; 2-oxoglutarate dehydrogenase E2 component (dihydrolipoamide succinyltransferase): sucB.
3-Methyl-2-oxobutanoic acid => 2-Methylpropanoyl-CoA. 3-Methyl-2-oxobutanoic acid + CoA + NAD+ <=> 2-Methylpropanoyl-CoA + CO2 + NADH + H+ (R01210, EC 1.2.1.25). Catalysed by dihydrolipoyl dehydrogenase: lpdA.
2-Oxobutanoate <=> (S)-2-Aminobutanoate. (S)-2-Aminobutanoate + 2-Oxoglutarate <=> 2-Oxobutanoate + L-Glutamate (R10991, EC 2.6.1.42). Catalysed by branched-chain amino acid aminotransferase: ilvE.
(S)-3-Methyl-2-oxopentanoic acid => (S)-2-Methylbutanoyl-CoA. (S)-3-Methyl-2-oxopentanoic acid + CoA + NAD+ <=> (S)-2-Methylbutanoyl-CoA + CO2 + NADH + H+ (R03171, EC 1.2.1.25). Catalysed by dihydrolipoyl dehydrogenase: lpdA.
Oxaloacetate <=> L-Aspartate. L-Aspartate + 2-Oxoglutarate <=> Oxaloacetate + L-Glutamate (R00355, EC 2.6.1.1). Catalysed by aspartate aminotransferase: aspC.
alpha-Isopropylmalate => (2R,3S)-3-Isopropylmalate. (2R,3S)-3-Isopropylmalate <=> alpha-Isopropylmalate (R10170, EC 4.2.1.33). Catalysed by 3-isopropylmalate/(R)-2-methylmalate dehydratase large subunit: leuC; 3-isopropylmalate/(R)-2-methylmalate dehydratase small subunit: leuD.
(2R,3S)-3-Isopropylmalate => 4-Methyl-2-oxopentanoate. (2R,3S)-3-Isopropylmalate + NAD+ <=> 4-Methyl-2-oxopentanoate + CO2 + NADH + H+ (R10052, EC 1.1.1.85). Catalysed by 3-isopropylmalate dehydrogenase: leuB.
4-Methyl-2-oxopentanoate <=> L-Leucine. L-Leucine + 2-Oxoglutarate <=> 4-Methyl-2-oxopentanoate + L-Glutamate (R01090, EC 2.6.1.42). Catalysed by branched-chain amino acid aminotransferase: ilvE.
4-Methyl-2-oxopentanoate => 3-Methylbutanoyl-CoA. 4-Methyl-2-oxopentanoate + CoA + NAD+ <=> 3-Methylbutanoyl-CoA + CO2 + NADH + H+ (R01651, EC 1.2.1.25). Catalysed by dihydrolipoyl dehydrogenase: lpdA.
2-(2'-Methylthio)ethylmalic acid <=> 3-(2'-Methylthio)ethylmalic acid (R08620, EC 4.2.1.170). Catalysed by 3-isopropylmalate/(R)-2-methylmalate dehydratase large subunit: leuC.
Links 2-Oxo-5-methylthiopentanoic acid and Homomethionine. 2-Oxo-5-methylthiopentanoic acid + L-Amino acid <=> Homomethionine + 2-Oxo acid (R08622, EC 2.6.1.-). Catalysed by branched-chain amino acid aminotransferase: ilvE.
2-(3'-Methylthio)propylmalic acid <=> 3-(3'-Methylthio)propylmalic acid (R08624, EC 4.2.1.170). Catalysed by 3-isopropylmalate/(R)-2-methylmalate dehydratase large subunit: leuC.
Links 2-Oxo-6-methylthiohexanoic acid and Dihomomethionine. 2-Oxo-6-methylthiohexanoic acid + L-Amino acid <=> Dihomomethionine + 2-Oxo acid (R08626, EC 2.6.1.-). Catalysed by branched-chain amino acid aminotransferase: ilvE.
2-(4'-Methylthio)butylmalic acid <=> 3-(4'-Methylthio)butylmalic acid (R08628, EC 4.2.1.170). Catalysed by 3-isopropylmalate/(R)-2-methylmalate dehydratase large subunit: leuC.
2-(5'-Methylthio)pentylmalic acid <=> 3-(5'-Methylthio)pentylmalic acid (R08634, EC 4.2.1.170). Catalysed by 3-isopropylmalate/(R)-2-methylmalate dehydratase large subunit: leuC.
2-(6'-Methylthio)hexylmalic acid <=> 3-(6'-Methylthio)hexylmalic acid (R08641, EC 4.2.1.170). Catalysed by 3-isopropylmalate/(R)-2-methylmalate dehydratase large subunit: leuC.
2-(7'-Methylthio)heptylmalic acid <=> 3-(7'-Methylthio)heptylmalic acid (R08645, EC 4.2.1.170). Catalysed by 3-isopropylmalate/(R)-2-methylmalate dehydratase large subunit: leuC.

## Modules complete in this genome
Valine/isoleucine biosynthesis, pyruvate => valine / 2-oxobutanoate => isoleucine (M00019)
Ornithine biosynthesis, glutamate => ornithine (M00028)
Citrate cycle, first carbon oxidation, oxaloacetate => 2-oxoglutarate (M00010)
Citrate cycle, second carbon oxidation, 2-oxoglutarate => oxaloacetate (M00011)
Leucine biosynthesis, 2-oxoisovalerate => 2-oxoisocaproate (M00432)
Pyruvate oxidation, pyruvate => acetyl-CoA (M00307)
